One subsystem of 1549858.0 (lanl/friendlyNets), a genome-scale metabolic model of Sphingomonas taxi: 16 reactions and 19 genes.
The model file names no subsystems; reactions are grouped by the subsystem or pathway that their identifiers have in BiGG, VMH, KEGG or MetaCyc, so a group may be only a fragment of its pathway.

1. acetyl-CoA:L-serine O-acetyltransferase, EC 2.3.1.30
   Acetyl-CoA + L-Serine → CoA + O-Acetyl-L-serine  (cytosol)
   Genes: AIT06991.1 or AIT07219.1

2. O3-acetyl-L-serine:hydrogen-sulfide 2-amino-2-carboxyethyltransferase, EC 2.5.1.47, 2.5.1.65
   H2S + O-Acetyl-L-serine → Acetate + L-Cysteine  (cytosol)
   Genes: AIT05449.1

3. L-Cysteine:2-oxoglutarate aminotransferase, EC 2.6.1.1, 2.6.1.3
   2-Oxoglutarate + L-Cysteine ⇌ Mercaptopyruvate + L-Glutamate  (cytosol)
   Genes: AIT07424.1 or AIT06342.1

4. O-Succinyl-L-homoserine succinate-lyase (adding cysteine), EC 2.5.1.48, 4.2.99.9
   L-Cysteine + O-Succinyl-L-homoserine ⇌ Succinate + H+ + (2R)-2-azaniumyl-4-{[(2R)-2-azaniumyl-2-carboxylatoethyl]sulfanyl}butanoate  (cytosol)
   Genes: AIT07945.1 or AIT06647.1

5. O4-succinyl-L-homoserine:hydrogen sulfide S-(3-amino-3-carboxypropyl)transferase, EC 2.5.1.-, 2.5.1.48
   O-Succinyl-L-homoserine + H2S → Succinate + Homocysteine  (cytosol)
   Genes: AIT07945.1 or AIT06647.1

6. 5-Methyltetrahydrofolate:L-homocysteine S-methyltransferase, EC 2.1.1.13
   Homocysteine + 5-Methyltetrahydrofolate ⇌ L-Methionine + Tetrahydrofolate  (cytosol)
   Genes: AIT06886.1 or AIT06888.1

7. ATP:L-methionine S-adenosyltransferase, EC 2.5.1.6
   H2O + ATP + L-Methionine → Phosphate + PPi + S-Adenosyl-L-methionine + H+  (cytosol)
   Genes: AIT06561.1

8. S-adenosyl-L-methionine:premithramycin-A3' C-methyltransferase, EC 2.1.1.-
   S-Adenosyl-L-methionine → S-Adenosyl-homocysteine + H+  (cytosol)

9. S-Adenosyl-L-homocysteine hydrolase, EC 3.3.1.1
   H2O + S-Adenosyl-homocysteine ⇌ Homocysteine + Adenosine  (cytosol)
   Genes: AIT05823.1

10. L-methionine:oxidized-thioredoxin S-oxidoreductase, EC 1.8.4.13, 1.8.4.14
   H2O + L-Methionine + trdox ⇌ L-Methionine S-oxide + trdrd  (cytosol)
   Genes: AIT06552.1 or AIT07074.1 or AIT07911.1 or AIT06341.1

11. O-acetyl-L-homoserine acetate-lyase (L-homocysteine forming)
   O-Acetyl-L-homoserine + H2S2O3 + trdrd → Acetate + H+ + Sulfite + Homocysteine + trdox  (cytosol)
   Genes: AIT07945.1 or AIT06647.1

12. L-methionine methanethiol-lyase (deaminating;2-oxobutanoate-forming), EC 4.4.1.11
   H2O + L-Methionine ⇌ MTTL + NH3 + 2-Oxobutyrate  (cytosol)
   Genes: AIT08290.1

13. Acetyl-CoA:L-homoserine O-acetyltransferase, EC 2.3.1.31
   Acetyl-CoA + L-Homoserine → CoA + O-Acetyl-L-homoserine  (cytosol)
   Genes: AIT07349.1

14. O-acetyl-L-homoserine:hydrogen sulfide S-(3-amino-3-carboxypropyl)transferase, EC 2.5.1.49, 4.2.99.10
   H2S + O-Acetyl-L-homoserine → Acetate + Homocysteine  (cytosol)
   Genes: AIT07945.1 or AIT06647.1

15. S-Adenosylmethioninamine:putrescine 3-aminopropyltransferase, EC 2.5.1.16
   S-Adenosylmethioninamine + Putrescine → Spermidine + H+ + 5-Methylthioadenosine  (cytosol)
   Genes: AIT05708.1

16. S-methyl-5'-thioadenosine:phosphate S-methyl-5-thio-alpha-D-ribosyl-transferase, EC 2.4.2.28
   5-Methylthioadenosine + Phosphate ⇌ methylthioribose-1-phosphate + Adenine  (cytosol)
   Genes: AIT06005.1

Subsystem: Cysteine and methionine metabolism